A KEGG organism pathway
Organism: Klebsiella pneumoniae PMK1 (Prokaryotes > Bacteria > Enterobacteria > Klebsiella)
Genes are placed on KEGG's reference pathway by orthology. The organism may not use every step.

Reaction sequence 1:
1) Malonyl-[acyl-carrier protein] => Malonyl-[acp] methyl ester. S-Adenosyl-L-methionine + Malonyl-[acyl-carrier protein] <=> S-Adenosyl-L-homocysteine + Malonyl-[acp] methyl ester (R09543, EC 2.1.1.197). Catalysed by malonyl-CoA O-methyltransferase: bioC_2 (PMK1_03133).
2) Malonyl-[acp] methyl ester => 3-Ketoglutaryl-[acp] methyl ester. Malonyl-[acp] methyl ester + Malonyl-[acyl-carrier protein] <=> 3-Ketoglutaryl-[acp] methyl ester + CO2 + Acyl-carrier protein (R10115, EC 2.3.1.179, 2.3.1.41). Catalysed by 3-oxoacyl-[acyl-carrier-protein] synthase I: fabB (PMK1_00210); 3-oxoacyl-[acyl-carrier-protein] synthase II: fabF_1 (PMK1_03432), fabF_2 (PMK1_04118).
3) 3-Ketoglutaryl-[acp] methyl ester => 3-Hydroxyglutaryl-[acp] methyl ester. 3-Ketoglutaryl-[acp] methyl ester + NADPH + H+ <=> 3-Hydroxyglutaryl-[acp] methyl ester + NADP+ (R10116, EC 1.1.1.100). Catalysed by 3-oxoacyl-[acyl-carrier protein] reductase: fabG_4 (PMK1_02569), bdcA_1 (PMK1_02952), fabG_9 (PMK1_03430), fabG_12 (PMK1_04027).
4) 3-Hydroxyglutaryl-[acp] methyl ester => Enoylglutaryl-[acp] methyl ester. 3-Hydroxyglutaryl-[acp] methyl ester <=> Enoylglutaryl-[acp] methyl ester + H2O (R10117, EC 4.2.1.59). Catalysed by 3-hydroxyacyl-[acyl-carrier-protein] dehydratase: fabZ (PMK1_02501).
5) Enoylglutaryl-[acp] methyl ester => Glutaryl-[acp] methyl ester. Enoylglutaryl-[acp] methyl ester + NADPH + H+ <=> Glutaryl-[acp] methyl ester + NADP+ (R10118, EC 1.3.1.10). Catalysed by enoyl-[acyl-carrier protein] reductase I: fabI (PMK1_03670).
6) Glutaryl-[acp] methyl ester => 3-Ketopimeloyl-[acp] methyl ester. Glutaryl-[acp] methyl ester + Malonyl-[acyl-carrier protein] <=> 3-Ketopimeloyl-[acp] methyl ester + CO2 + Acyl-carrier protein (R10119, EC 2.3.1.179, 2.3.1.41). Catalysed by 3-oxoacyl-[acyl-carrier-protein] synthase I: fabB; 3-oxoacyl-[acyl-carrier-protein] synthase II: fabF_1, fabF_2.
7) 3-Ketopimeloyl-[acp] methyl ester => 3-Hydroxypimeloyl-[acp] methyl ester. 3-Ketopimeloyl-[acp] methyl ester + NADPH + H+ <=> 3-Hydroxypimeloyl-[acp] methyl ester + NADP+ (R10120, EC 1.1.1.100). Catalysed by 3-oxoacyl-[acyl-carrier protein] reductase: fabG_4, bdcA_1, fabG_9, fabG_12.
8) 3-Hydroxypimeloyl-[acp] methyl ester => Enoylpimeloyl-[acp] methyl ester. 3-Hydroxypimeloyl-[acp] methyl ester <=> Enoylpimeloyl-[acp] methyl ester + H2O (R10121, EC 4.2.1.59). Catalysed by 3-hydroxyacyl-[acyl-carrier-protein] dehydratase: fabZ.
9) Enoylpimeloyl-[acp] methyl ester => Pimeloyl-[acyl-carrier protein] methyl ester. Enoylpimeloyl-[acp] methyl ester + NADPH + H+ <=> Pimeloyl-[acyl-carrier protein] methyl ester + NADP+ (R10122, EC 1.3.1.10). Catalysed by enoyl-[acyl-carrier protein] reductase I: fabI.
10) Pimeloyl-[acyl-carrier protein] methyl ester => Pimeloyl-[acyl-carrier protein]. Pimeloyl-[acyl-carrier protein] methyl ester + H2O <=> Pimeloyl-[acyl-carrier protein] + Methanol (R09725, EC 3.1.1.85). Catalysed by pimeloyl-[acyl-carrier protein] methyl ester esterase: bioH_1 (PMK1_01286).

Reaction sequence 2:
1) Pimeloyl-[acyl-carrier protein] => 8-Amino-7-oxononanoate. Pimeloyl-[acyl-carrier protein] + L-Alanine <=> 8-Amino-7-oxononanoate + Acyl-carrier protein + CO2 (R10124, EC 2.3.1.47). Catalysed by 8-amino-7-oxononanoate synthase: bioF (PMK1_03132).
2) New starting compound: Pimeloyl-CoA => 8-Amino-7-oxononanoate. Pimeloyl-CoA + L-Alanine <=> 8-Amino-7-oxononanoate + CoA + CO2 (R03210, EC 2.3.1.47). Catalysed by 8-amino-7-oxononanoate synthase: bioF.
3) 8-Amino-7-oxononanoate => 7,8-Diaminononanoate. S-Adenosyl-L-methionine + 8-Amino-7-oxononanoate <=> S-Adenosyl-4-methylthio-2-oxobutanoate + 7,8-Diaminononanoate (R03231, EC 2.6.1.62). Catalysed by adenosylmethionine---8-amino-7-oxononanoate aminotransferase: bioA (PMK1_03130).
4) 7,8-Diaminononanoate => Dethiobiotin. ATP + 7,8-Diaminononanoate + CO2 <=> ADP + Orthophosphate + Dethiobiotin (R03182, EC 6.3.3.3). Catalysed by dethiobiotin synthetase: bioD1_1 (PMK1_03134), bioD1_2 (PMK1_03894).
5) Dethiobiotin => Biotin. Dethiobiotin + Sulfur donor + 2 S-Adenosyl-L-methionine + 2 e- + 2 H+ <=> Biotin + 2 L-Methionine + 2 5'-Deoxyadenosine (R01078, EC 2.8.1.6). Catalysed by biotin synthase: bioB (PMK1_03131).

Further reactions:
- 8-Amino-7-(carboxyamino)nonanoate => Dethiobiotin. 8-Amino-7-(carboxyamino)nonanoate + ATP <=> Dethiobiotin + ADP + Orthophosphate (R12934, EC 6.3.3.3). Catalysed by dethiobiotin synthetase: bioD1_1, bioD1_2.
- Biotin => Biotinyl-5'-AMP. ATP + Biotin <=> Diphosphate + Biotinyl-5'-AMP (R01074, EC 6.3.4.15). Catalysed by BirA family transcriptional regulator, biotin operon repressor / biotin---[acetyl-CoA-carboxylase] ligase: birA (PMK1_01835).
- Biotinyl-5'-AMP => Holo-[carboxylase]. Biotinyl-5'-AMP + Apo-[carboxylase] <=> AMP + Holo-[carboxylase] (R05145, EC 6.3.4.15). Catalysed by BirA family transcriptional regulator, biotin operon repressor / biotin---[acetyl-CoA-carboxylase] ligase: birA.
- Biotin sulfoxide => Biotin. Biotin sulfoxide + NADPH + H+ <=> Biotin + NADP+ + H2O (R10127, EC 1.-.-.-). Catalysed by biotin/methionine sulfoxide reductase: torZ (PMK1_01410), dmsA_1 (PMK1_02975).

This pathway is Biotin metabolism - Klebsiella pneumoniae PMK1.
KEGG pathway kpx00780
Class: Metabolism > Metabolism of cofactors and vitamins

Modules complete in this genome:
- Biotin biosynthesis, pimeloyl-ACP/CoA => biotin (M00123)
- Pimeloyl-ACP biosynthesis, BioC-BioH pathway, malonyl-ACP => pimeloyl-ACP (M00572)
